One subsystem of AGORA2 Staphylococcus epidermidis NIH05001, a genome-scale metabolic model of Staphylococcus epidermidis NIH05001, version 2.01: 23 reactions and 15 genes.

- 2 ATP + L-glutamine + H2O + Bicarbonate => 2 ADP + Carbamoyl phosphate + L-glutamate + 2 H+ + phosphate in the cytosol. Carbamoyl-Phosphate Synthase (Glutamine-Hydrolysing) (EC 6.3.5.5), encoded by 979221.3.331_1.peg or 979221.3.332_4.peg.
- L-aspartate + Carbamoyl phosphate => N-Carbamoyl-L-aspartate + H+ + phosphate in the cytosol. aspartate carbamoyltransferase (EC 2.1.3.2), encoded by 979221.3.334_5.peg.
- (S)-dihydroorotate + H2O <=> N-Carbamoyl-L-aspartate + H+ in the cytosol. Dihydroorotase (EC 3.5.2.3), encoded by 979221.3.333_6.peg.
- ATP + L-glutamine + H2O + UTP => ADP + CTP + L-glutamate + 2 H+ + phosphate in the cytosol. CTP Synthase (Glutamine) (EC 6.3.4.2), encoded by 979221.3.888_19.peg.
- (S)-dihydroorotate + Ubiquinone-8 => Orotate + Ubiquinol-8 in the cytosol. dihydoorotic acid dehydrogenase (quinone8) (EC 1.3.5.2), encoded by 979221.3.1594_7.peg.
- Orotate + 5-Phospho-alpha-D-ribose 1-diphosphate => Orotidine 5-phosphate + Diphosphate in the cytosol. Orotidine-5-phosphate pyrophosphate phosphoribosyltransferase (EC 2.4.2.10), encoded by 979221.3.329_13.peg.
- H+ + Orotidine 5-phosphate => CO2 + UMP in the cytosol. Orotidine-5-Phosphate Decarboxylase (EC 4.1.1.23), encoded by 979221.3.330_14.peg.
- (S)-dihydroorotate + Menaquinone 8 => Menaquinol 8 + Orotate in the cytosol. dihydroorotic acid (menaquinone-8) (EC 1.3.5.2), encoded by 979221.3.1594_7.peg.
- ATP + Uridine => ADP + H+ + UMP in the cytosol. Uridine Kinase (ATP:Uridine) (EC 2.7.1.213, 2.7.1.48), encoded by HMPREF9973_RS10850 or udk [WP_001830824.1].
- Cytidine + dCTP => CMP + dCDP + H+ in the cytosol. cytidine kinase (dCTP:Cytidine) (EC 2.7.1.48), encoded by HMPREF9973_RS10850.
- Cytidine + dUTP => CMP + dUDP + H+ in the cytosol. cytidine kinase (dUTP:Cytidine) (EC 2.7.1.48), encoded by HMPREF9973_RS10850.
- Cytidine + dATP => CMP + dADP + H+ in the cytosol. cytidine kinase (dATP:Cytidine) (EC 2.7.1.48), encoded by HMPREF9973_RS10850.
- Cytidine + dGTP => CMP + dGDP + H+ in the cytosol. cytidine kinase (dGTP:Cytidine) (EC 2.7.1.48), encoded by HMPREF9973_RS10850.
- Cytidine + dTTP => CMP + dTDP + H+ in the cytosol. cytidine kinase (dTTP:Cytidine) (EC 2.7.1.48), encoded by HMPREF9973_RS10850.
- GTP + Uridine => GDP + H+ + UMP in the cytosol. uridine kinase (GTP:Uridine) (EC 2.7.1.48), encoded by HMPREF9973_RS10850 or udk [WP_001830824.1].
- ITP(3-) + Uridine => H+ + IDP(3-) + UMP in the cytosol. uridine kinase (ITP:Uridine) (EC 2.7.1.48), encoded by HMPREF9973_RS10850 or udk [WP_001830824.1].
- Uridine + UTP => H+ + UDP + UMP in the cytosol. uridine kinase (UTP:Uridine) (EC 2.7.1.48), encoded by HMPREF9973_RS10850.
- dCTP + Uridine => dCDP + H+ + UMP in the cytosol. uridine kinase (dCTP:Uridine) (EC 2.7.1.48), encoded by HMPREF9973_RS10850.
- dUTP + Uridine => dUDP + H+ + UMP in the cytosol. uridine kinase (dUTP:Uridine) (EC 2.7.1.48), encoded by HMPREF9973_RS10850.
- dATP + Uridine => dADP + H+ + UMP in the cytosol. uridine kinase (dATP:Uridine) (EC 2.7.1.48), encoded by HMPREF9973_RS10850.
- dGTP + Uridine => dGDP + H+ + UMP in the cytosol. uridine kinase (dGTP:Uridine) (EC 2.7.1.48), encoded by HMPREF9973_RS10850.
- dTTP + Uridine => dTDP + H+ + UMP in the cytosol. uridine kinase (dTTP:Uridine) (EC 2.7.1.48), encoded by HMPREF9973_RS10850.
- alpha-D-Ribose 5-phosphate + uracil <=> H2O + Pseudouridine 5-phosphate in the cytosol. yUMP synthetase (EC 4.2.1.70), encoded by (HMPREF9973_RS07090 and HMPREF9973_RS11495) or (HMPREF9973_RS11140 and unknown gene and HMPREF9973_RS12085 and unknown gene and HMPREF9973_RS08085 and unknown gene).

Subsystem: Pyrimidine synthesis